C_acetobutylicum (DriesClose/Validation-PaRMMoSaHN): benzimidazolyl adenosylcobamide biosynthesis from adenosylcobinamide-GDP
Organism: an organism or community that the file does not name
6 reactions and 2 genes.

- Nicotinate ribonucleotide + Dimethylbenzimidazole ⇌ H+ + Niacin + alpha-Ribazole 5'-phosphate in the cytosol. Nicotinate-nucleotide:dimethylbenzimidazole phospho-D-ribosyltransferase (EC 2.4.2.21), encoded by BCPNCO_07170. KEGG R04148; MetaNetX MNXR101979.
- H2O + alpha-Ribazole 5'-phosphate → Phosphate + alpha-Ribazole in the cytosol. alpha-ribazole 5-phosphate phosphatase (EC 3.1.3.73), no gene assigned. KEGG R04594; MetaNetX MNXR104116.
- alpha-Ribazole + Adenosylcobinamide-GDP ⇌ H+ + GMP + Calomide in the cytosol. Adenosylcobalamin 5'-phosphate synthase (EC 2.7.8.26), encoded by BCPNCO_07230. KEGG R05223; MetaNetX MNXR95469.
- Nicotinate ribonucleotide + 5-hydroxybenzimidazole → H+ + Niacin + N1-(5-Phospho-alpha-D-ribosyl)-5-hydroxybenzimidazole in the cytosol. Nicotinate-nucleotide 5-hydroxybenzimidazole phosphoribosyltransferase (EC 2.4.2.21), encoded by BCPNCO_07170.
- Adenosylcobinamide-GDP + N1-(5-Phospho-alpha-D-ribosyl)-5-hydroxybenzimidazole → H+ + GMP + Coalpha-[alpha-(5-hydroxybenzimidazolyl)]-Cobeta-adenosylcobamide 5'-phosphate in the cytosol. adenosylcobinamide-GDP ribazoletransferase (EC 2.7.8.26), encoded by BCPNCO_07230.
- H2O + Coalpha-[alpha-(5-hydroxybenzimidazolyl)]-Cobeta-adenosylcobamide 5'-phosphate → Phosphate + Coalpha-[alpha-(5-hydroxybenzimidazolyl)]-Cobeta-adenosylcobamide in the cytosol. adenosylcobalamin/?-ribazole phosphatase (EC 3.1.3.73), no gene assigned.